# Taurine and hypotaurine metabolism - Vibrio sp. dhg
KEGG pathway vid00430
Organism: Vibrio sp. dhg (Prokaryotes > Bacteria > other Gammaproteobacteria > Vibrio)
Projected from a reference pathway through KEGG orthologs, so not all of it need apply to this organism.
Only part of this genome's gene assignments is listed here.
Class: Metabolism > Metabolism of other amino acids

[Phosphate acetyltransferase-acetate kinase pathway, acetyl-CoA => acetate (module M00579, complete in this genome)]
(1) Acetyl-CoA <=> Acetyl phosphate. Acetyl-CoA + Orthophosphate <=> CoA + Acetyl phosphate (R00230, EC 2.3.1.8). Catalysed by phosphate acetyltransferase: pta (DBX26_24140); phosphate acetyltransferase: DBX26_09720.
(2) Acetyl phosphate <=> Acetate. ATP + Acetate <=> ADP + Acetyl phosphate (R00315, EC 2.7.2.1). Catalysed by acetate kinase: DBX26_09715, DBX26_24255.

[Further reactions]
- Sulfoacetaldehyde => Acetyl phosphate + Sulfite. Sulfoacetaldehyde + Orthophosphate <=> Acetyl phosphate + Sulfite (R05651, EC 2.3.3.15). Catalysed by sulfoacetaldehyde acetyltransferase: xsc (DBX26_24090).
- L-Glutamate => 2-Oxoglutarate. L-Glutamate + NAD+ + H2O <=> 2-Oxoglutarate + Ammonia + NADH + H+ (R00243, EC 1.4.1.2). Catalysed by glutamate dehydrogenase: DBX26_07665.
- Taurine => 5-L-Glutamyl-taurine. (5-L-Glutamyl)-peptide + Taurine <=> Peptide + 5-L-Glutamyl-taurine (R01687, EC 2.3.2.2). Catalysed by gamma-glutamyltranspeptidase / glutathione hydrolase: ggt (DBX26_15040).
- Taurine + Pyruvate <=> Sulfoacetaldehyde + L-Alanine (R05652, EC 2.6.1.77). Catalysed by taurine-pyruvate aminotransferase: DBX26_21280.
- L-Alanine <=> Pyruvate. L-Alanine + NAD+ + H2O <=> Pyruvate + Ammonia + NADH + H+ (R00396, EC 1.4.1.1). Catalysed by alanine dehydrogenase: ald (DBX26_05380).

[Modules complete in this genome]
- Phosphate acetyltransferase-acetate kinase pathway, acetyl-CoA => acetate (M00579)
